Pathway: Glycolysis / Gluconeogenesis - Paraburkholderia sp. 22B1P
KEGG pathway pazz00010
Organism: Paraburkholderia sp. 22B1P (Prokaryotes > Bacteria > Betaproteobacteria > Paraburkholderia)
Genes are placed on KEGG's reference pathway by orthology. The organism may not use every step.
Only part of this genome's gene assignments is listed here.
Class: Metabolism > Carbohydrate metabolism

Gluconeogenesis, oxaloacetate => fructose-6P (module M00003, complete in this genome):
(1) Oxaloacetate => Phosphoenolpyruvate. GTP + Oxaloacetate <=> GDP + Phosphoenolpyruvate + CO2 (R00431, EC 4.1.1.32). Catalysed by phosphoenolpyruvate carboxykinase (GTP): PBP221_00240. Alternatively: ITP + Oxaloacetate <=> IDP + Phosphoenolpyruvate + CO2 (R00726, EC 4.1.1.32). Catalysed by phosphoenolpyruvate carboxykinase (GTP): PBP221_00240.
(2) Phosphoenolpyruvate <=> 2-Phospho-D-glycerate. 2-Phospho-D-glycerate <=> Phosphoenolpyruvate + H2O (R00658, EC 4.2.1.11). Catalysed by enolase 1/2/3: eno (PBP221_11630).
(3) 2-Phospho-D-glycerate <=> 3-Phospho-D-glycerate (R01518, EC 5.4.2.11). Catalysed by 2,3-bisphosphoglycerate-dependent phosphoglycerate mutase: gpmA (PBP221_02790); 2,3-bisphosphoglycerate-dependent phosphoglycerate mutase: PBP221_27410.
(4) 3-Phospho-D-glycerate <=> 3-Phospho-D-glyceroyl phosphate. ATP + 3-Phospho-D-glycerate <=> ADP + 3-Phospho-D-glyceroyl phosphate (R01512, EC 2.7.2.3). Catalysed by phosphoglycerate kinase: PBP221_04760.
(5) 3-Phospho-D-glyceroyl phosphate <=> D-Glyceraldehyde 3-phosphate. D-Glyceraldehyde 3-phosphate + Orthophosphate + NAD+ <=> 3-Phospho-D-glyceroyl phosphate + NADH + H+ (R01061, EC 1.2.1.12). Catalysed by glyceraldehyde 3-phosphate dehydrogenase (phosphorylating): gap (PBP221_27800).
(6) D-Glyceraldehyde 3-phosphate <=> Glycerone phosphate (R01015, EC 5.3.1.1). Catalysed by triosephosphate isomerase (TIM): tpiA (PBP221_22410).
(7) Glycerone phosphate + D-Glyceraldehyde 3-phosphate <=> D-Fructose 1,6-bisphosphate. D-Fructose 1,6-bisphosphate <=> Glycerone phosphate + D-Glyceraldehyde 3-phosphate (R01068, EC 4.1.2.13). Catalysed by fructose-bisphosphate aldolase, class I: PBP221_50760; fructose-bisphosphate aldolase, class II: fba (PBP221_04780).
(8) D-Fructose 1,6-bisphosphate => D-Fructose 6-phosphate. D-Fructose 1,6-bisphosphate + H2O <=> D-Fructose 6-phosphate + Orthophosphate (R00762, EC 3.1.3.11). Catalysed by fructose-1,6-bisphosphatase I: PBP221_07380, PBP221_72170.

Pyruvate oxidation, pyruvate => acetyl-CoA (module M00307, complete in this genome):
(1) Pyruvate + Thiamin diphosphate => 2-(alpha-Hydroxyethyl)thiamine diphosphate. Pyruvate + Thiamin diphosphate <=> 2-(alpha-Hydroxyethyl)thiamine diphosphate + CO2 (R00014, EC 1.2.4.1). Catalysed by pyruvate dehydrogenase E1 component: aceE (PBP221_11320), mdeB (PBP221_21520).
(2) 2-(alpha-Hydroxyethyl)thiamine diphosphate + Enzyme N6-(lipoyl)lysine <=> [Dihydrolipoyllysine-residue acetyltransferase] S-acetyldihydrolipoyllysine + Thiamin diphosphate (R03270, EC 1.2.4.1). Catalysed by pyruvate dehydrogenase E1 component: aceE, mdeB.
(3) [Dihydrolipoyllysine-residue acetyltransferase] S-acetyldihydrolipoyllysine <=> Acetyl-CoA + Enzyme N6-(dihydrolipoyl)lysine. Acetyl-CoA + Enzyme N6-(dihydrolipoyl)lysine <=> CoA + [Dihydrolipoyllysine-residue acetyltransferase] S-acetyldihydrolipoyllysine (R02569, EC 2.3.1.12). Catalysed by pyruvate dehydrogenase E2 component (dihydrolipoyllysine-residue acetyltransferase): aceF (PBP221_11330), PBP221_51620.
* Alternative to steps 1-3: Pyruvate => Acetyl-CoA. Pyruvate + CoA + NAD+ <=> Acetyl-CoA + CO2 + NADH + H+ (R00209, EC 1.2.1.104). Catalysed by pyruvate dehydrogenase E1 component: aceE, mdeB; dihydrolipoyl dehydrogenase: lpdA (PBP221_11340), lpdA (PBP221_20020), PBP221_46650; pyruvate dehydrogenase E2 component (dihydrolipoyllysine-residue acetyltransferase): aceF, PBP221_51620.
(4) Enzyme N6-(dihydrolipoyl)lysine <=> Enzyme N6-(lipoyl)lysine. Enzyme N6-(dihydrolipoyl)lysine + NAD+ <=> Enzyme N6-(lipoyl)lysine + NADH + H+ (R07618, EC 1.8.1.4). Catalysed by dihydrolipoyl dehydrogenase: lpdA, PBP221_46650.

Glycolysis (Embden-Meyerhof pathway), glucose => pyruvate (module M00001, partly present):
(1) alpha-D-Glucose => alpha-D-Glucose 6-phosphate. ATP + alpha-D-Glucose <=> ADP + alpha-D-Glucose 6-phosphate (R01786, EC 2.7.1.2). Catalysed by glucokinase: PBP221_06770. Alternatively: Polyphosphate + alpha-D-Glucose <=> Polyphosphate + alpha-D-Glucose 6-phosphate (R02189, EC 2.7.1.63). Catalysed by polyphosphate glucokinase: PBP221_25690.
(2) alpha-D-Glucose 6-phosphate <=> D-Fructose 6-phosphate (R13199, EC 5.3.1.9). Catalysed by glucose-6-phosphate isomerase: pgi (PBP221_16810).
(3) D-Fructose 6-phosphate => D-Fructose 1,6-bisphosphate. Reaction R00756 or R05805.
(4) D-Fructose 1,6-bisphosphate <=> Glycerone phosphate + D-Glyceraldehyde 3-phosphate. Reaction R01068 (PBP221_50760, fba), as in step 7 of module M00003.
(5) Glycerone phosphate <=> D-Glyceraldehyde 3-phosphate. Reaction R01015 (tpiA), as in step 6 of module M00003.
(6) D-Glyceraldehyde 3-phosphate <=> 3-Phospho-D-glyceroyl phosphate. Reaction R01061 (gap), as in step 5 of module M00003.
(7) 3-Phospho-D-glyceroyl phosphate <=> 3-Phospho-D-glycerate. Reaction R01512 (PBP221_04760), as in step 4 of module M00003.
(8) 3-Phospho-D-glycerate <=> 2-Phospho-D-glycerate. Reaction R01518 (gpmA, PBP221_27410), as in step 3 of module M00003.
(9) 2-Phospho-D-glycerate <=> Phosphoenolpyruvate. Reaction R00658 (eno), as in step 2 of module M00003.
(10) Phosphoenolpyruvate => Pyruvate. ATP + Pyruvate <=> ADP + Phosphoenolpyruvate (R00200, EC 2.7.1.40). Catalysed by pyruvate kinase: pyk (PBP221_04770).

Further reactions:
* alpha-D-Glucose <=> beta-D-Glucose (R01602, EC 5.1.3.3). Catalysed by aldose 1-epimerase: PBP221_01050, PBP221_25510, PBP221_27920.
* beta-D-Glucose => beta-D-Glucose 6-phosphate. ATP + beta-D-Glucose <=> ADP + beta-D-Glucose 6-phosphate (R01600, EC 2.7.1.2). Catalysed by glucokinase: PBP221_06770.
* beta-D-Glucose => beta-D-Glucose 6-phosphate. Polyphosphate + beta-D-Glucose <=> Polyphosphate + beta-D-Glucose 6-phosphate (R02187, EC 2.7.1.63). Catalysed by polyphosphate glucokinase: PBP221_25690.
* alpha-D-Glucose 6-phosphate <=> beta-D-Glucose 6-phosphate (R02739, EC 5.3.1.9). Catalysed by glucose-6-phosphate isomerase: pgi.
* alpha-D-Glucose 6-phosphate <=> beta-D-Fructose 6-phosphate (R02740, EC 5.3.1.9). Catalysed by glucose-6-phosphate isomerase: pgi.
* Pyruvate <=> Phosphoenolpyruvate. ATP + Pyruvate + H2O <=> AMP + Phosphoenolpyruvate + Orthophosphate (R00199, EC 2.7.9.2). Catalysed by pyruvate, water dikinase: ppsA (PBP221_12840).
* Acetate => Acetyl-CoA. ATP + Acetate + CoA <=> AMP + Diphosphate + Acetyl-CoA (R00235, EC 6.2.1.1). Catalysed by acetyl-CoA synthetase: PBP221_21540, acs (PBP221_21680), PBP221_49800, acs (PBP221_85270).
* Acetaldehyde <=> Acetate. Acetaldehyde + NAD+ + H2O <=> Acetate + NADH + H+ (R00710, EC 1.2.1.3). Catalysed by aldehyde dehydrogenase (NAD+): PBP221_05820, PBP221_14380, PBP221_21250, PBP221_23900, PBP221_38610, PBP221_39850, PBP221_40040, PBP221_41390, PBP221_51180, PBP221_62910, PBP221_68720, PBP221_74800, PBP221_75020.
* Ethanol <=> Acetaldehyde. Ethanol + NADP+ <=> Acetaldehyde + NADPH + H+ (R00746, EC 1.1.1.2). Catalysed by alcohol dehydrogenase (NADP+): PBP221_48800; alcohol dehydrogenase (NADP+): PBP221_42850, PBP221_57660.
* Ethanol <=> Acetaldehyde. Ethanol + NAD+ <=> Acetaldehyde + NADH + H+ (R00754, EC 1.1.1.1). Catalysed by alcohol dehydrogenase: PBP221_76110; S-(hydroxymethyl)glutathione dehydrogenase / alcohol dehydrogenase: PBP221_05010; alcohol dehydrogenase, propanol-preferring: PBP221_48400, PBP221_58070, PBP221_68470.
* D-Glucose 1-phosphate => alpha-D-Glucose. D-Glucose 1-phosphate + H2O <=> alpha-D-Glucose + Orthophosphate (R00947, EC 3.1.3.10). Catalysed by glucose-1-phosphatase: PBP221_75170.
* D-Glucose 1-phosphate <=> alpha-D-Glucose 6-phosphate (R00959, EC 5.4.2.2). Catalysed by phosphomannomutase / phosphoglucomutase: PBP221_24850.
* Ethanol <=> Acetaldehyde. Ethanol + 2 Ferricytochrome c <=> 2 Ferrocytochrome c + Acetaldehyde + 2 H+ (R05198, EC 1.1.2.8). Catalysed by alcohol dehydrogenase (cytochrome c): PBP221_59750.

Modules complete in this genome:
* Glycolysis, core module involving three-carbon compounds (M00002)
* Gluconeogenesis, oxaloacetate => fructose-6P (M00003)
* Pyruvate oxidation, pyruvate => acetyl-CoA (M00307)
